A. oryzae genome-scale model (opencobra/cobratoolbox): Pentose-phosphate pathway
Organism: an organism or community that the file does not name
25 reactions and 20 genes.

1. Glucose-6-phosphate 1-dehydrogenase, EC 1.1.1.49
   alpha-D-glucose 6-phosphate_C6H13O9P + NADP(+)_C21H28N7O17P3 → 6-O-phosphono-D-glucono-1,5-lactone_C6H11O9P + NADPH_C21H30N7O17P3  (cytosol)
   Genes: AO090005001427

2. 6-phosphogluconolactonase, EC 3.1.1.31
   6-O-phosphono-D-glucono-1,5-lactone_C6H11O9P + H2O_H2O → 6-phospho-D-gluconate_C6H13O10P  (cytosol)
   Genes: AO090005000789

3. Phosphogluconate dehydrogenase (decarboxylating), EC 1.1.1.44
   6-phospho-D-gluconate_C6H13O10P + NADP(+)_C21H28N7O17P3 → CO2_CO2 + NADPH_C21H30N7O17P3 + D-ribulose 5-phosphate_C5H11O8P  (cytosol)
   Genes: AO090003000121

4. Ribulose-phosphate 3-epimerase, EC 5.1.3.1
   D-ribulose 5-phosphate_C5H11O8P ⇌ D-xylulose 5-phosphate_C5H11O8P  (cytosol)
   Genes: AO090012000303

5. Transketolase, EC 2.2.1.1
   D-ribose 5-phosphate_C5H11O8P + D-xylulose 5-phosphate_C5H11O8P ⇌ sedoheptulose 7-phosphate_C7H15O10P + D-glyceraldehyde 3-phosphate_C3H7O6P  (cytosol)
   Genes: AO090012000526

6. Transketolase, EC 2.2.1.1
   D-ribose 5-phosphate_C5H11O8P + D-xylulose 5-phosphate_C5H11O8P ⇌ sedoheptulose 7-phosphate_C7H15O10P + D-glyceraldehyde 3-phosphate_C3H7O6P  (cytosol)
   Genes: AO090023000345

7. Transketolase, EC 2.2.1.1
   D-ribose 5-phosphate_C5H11O8P + D-xylulose 5-phosphate_C5H11O8P ⇌ sedoheptulose 7-phosphate_C7H15O10P + D-glyceraldehyde 3-phosphate_C3H7O6P  (cytosol)
   Genes: AO090001000322

8. Transaldolase, EC 2.2.1.2
   sedoheptulose 7-phosphate_C7H15O10P + D-glyceraldehyde 3-phosphate_C3H7O6P ⇌ D-erythrose 4-phosphate_C4H9O7P + beta-D-fructofuranose 6-phosphate_C6H13O9P  (cytosol)
   Genes: AO090020000520

9. Transketolase, EC 2.2.1.1
   D-erythrose 4-phosphate_C4H9O7P + D-xylulose 5-phosphate_C5H11O8P ⇌ beta-D-fructofuranose 6-phosphate_C6H13O9P + D-glyceraldehyde 3-phosphate_C3H7O6P  (cytosol)
   Genes: AO090012000526

10. Transketolase, EC 2.2.1.1
   D-erythrose 4-phosphate_C4H9O7P + D-xylulose 5-phosphate_C5H11O8P ⇌ beta-D-fructofuranose 6-phosphate_C6H13O9P + D-glyceraldehyde 3-phosphate_C3H7O6P  (cytosol)
   Genes: AO090023000345

11. Transketolase, EC 2.2.1.1
   D-erythrose 4-phosphate_C4H9O7P + D-xylulose 5-phosphate_C5H11O8P ⇌ beta-D-fructofuranose 6-phosphate_C6H13O9P + D-glyceraldehyde 3-phosphate_C3H7O6P  (cytosol)
   Genes: AO090001000322

12. Fructose-6-phosphate phosphoketolase, EC 4.1.2.22
   beta-D-fructofuranose 6-phosphate_C6H13O9P + phosphate_H3O4P → acetyl phosphate_C2H5O5P + D-erythrose 4-phosphate_C4H9O7P + H2O_H2O  (cytosol)
   Genes: AO090012000711

13. Xylulose-5-phosphate phosphoketolase, EC 4.1.2.9
   phosphate_H3O4P + D-xylulose 5-phosphate_C5H11O8P ⇌ acetyl phosphate_C2H5O5P + H2O_H2O + D-glyceraldehyde 3-phosphate_C3H7O6P  (cytosol)
   Genes: AO090003000625

14. Deoxyribose-phosphate aldolase, EC 4.1.2.4
   2-deoxy-D-ribose 5-phosphate_C5H11O7P ⇌ acetaldehyde_C2H4O + D-glyceraldehyde 3-phosphate_C3H7O6P  (cytosol)
   Genes: AO090138000062

15. Deoxyribose-phosphate aldolase, EC 4.1.2.4
   2-deoxy-D-ribose 5-phosphate_C5H11O7P ⇌ acetaldehyde_C2H4O + D-glyceraldehyde 3-phosphate_C3H7O6P  (cytosol)
   Genes: AO090020000341

16. Xylulose-5-phosphate phosphoketolase, EC 4.1.2.22
   beta-D-fructofuranose 6-phosphate_C6H13O9P + phosphate_H3O4P → acetyl phosphate_C2H5O5P + D-erythrose 4-phosphate_C4H9O7P + H2O_H2O  (cytosol)
   Genes: AO090003000625

17. Ribose 5-phosphate isomerase, EC 5.3.1.6
   D-ribulose 5-phosphate_C5H11O8P ⇌ D-ribose 5-phosphate_C5H11O8P  (cytosol)
   Genes: AO090023000209

18. Phosphoglucomutase, EC 5.4.2.2
   D-ribose 5-phosphate_C5H11O8P ⇌ D-ribose 1-phosphate_C5H11O8P  (cytosol)
   Genes: AO090003000746

19. Phosphoglucomutase, EC 5.4.2.2
   D-ribose 5-phosphate_C5H11O8P ⇌ D-ribose 1-phosphate_C5H11O8P  (cytosol)
   Genes: AO090011000487

20. Phosphoglucomutase, EC 5.4.2.2
   D-ribose 5-phosphate_C5H11O8P ⇌ D-ribose 1-phosphate_C5H11O8P  (cytosol)
   Genes: AO090001000101

21. Phosphogluconate dehydrogenase (decarboxylating), EC 1.1.1.44
   6-phospho-D-gluconate_C6H13O10P + NADP(+)_C21H28N7O17P3 → CO2_CO2 + NADPH_C21H30N7O17P3 + D-ribulose 5-phosphate_C5H11O8P  (cytosol)
   Genes: AO090001000547

22. Phosphopentomutase, EC 5.4.2.7
   2-deoxyribose 1-phosphate_C5H11O7P → 2-deoxy-D-ribose 5-phosphate_C5H11O7P  (cytosol)

23. Ribokinase, EC 2.7.1.15
   ATP_C10H16N5O13P3 + D-ribose_C5H10O5 → ADP_C10H15N5O10P2 + D-ribose 5-phosphate_C5H11O8P  (cytosol)
   Genes: AO090038000092

24. Ribokinase, EC 2.7.1.15
   ATP_C10H16N5O13P3 + D-ribose_C5H10O5 → ADP_C10H15N5O10P2 + D-ribose 5-phosphate_C5H11O8P  (cytosol)
   Genes: AO090102000368

25. Gluconokinase, EC 2.7.1.12
   ATP_C10H16N5O13P3 + D-gluconate_C6H12O7 → ADP_C10H15N5O10P2 + 6-phospho-D-gluconate_C6H13O10P  (cytosol)
   Genes: AO090003001003